Bisphenol degradation in Legionella pneumophila (strain Corby)
Subsystem of Path2Models BMID000000140299, a genome-scale metabolic model of Legionella pneumophila (strain Corby). It holds 2 reactions and 2 genes.
The model assigns no subsystems; reactions are grouped by the KEGG pathway of their KEGG reaction, so a group may be only a fragment of its pathway. Arrows are two-way because the pipeline did not curate directions.

- H2O + 4,4'-dihydroxy-alpha-methylstilbene <=> 1,2-bis(4-hydroxyphenyl)propan-2-ol in the intracellular. R06885 (EC 4.2.1.-), encoded by LPC_2984.
- H(+) + NADH(2-) + 4'-hydroxyacetophenone <=> 4-(1-hydroxyethyl)phenol + NAD(+) in the intracellular. R06891 (EC 1.1.1.-), encoded by LPC_1719.